Taurine and hypotaurine metabolism in Clostridioides difficile 630
Subsystem of Clostridium difficile 630 (csbl/Jenior_CdifficileGENRE_2021), a genome-scale metabolic model of Clostridioides difficile 630. It holds 3 reactions and 5 genes.
The model file names no subsystems; reactions are grouped by the subsystem or pathway that their identifiers have in BiGG, VMH, KEGG or MetaCyc, so a group may be only a fragment of its pathway.

reaction | equation | compartment | EC | gene rule | PMID
rxn01231_c: 3-Sulfo-L-alanine carboxy-lyase (taurine-forming) | H+ + L-Cysteate <-> CO2 + Taurine | cytosol | 4.1.1.-, 4.1.1.15, 4.1.1.29 | 272563.8.peg.927 | -
rxn14301_c: L-arginine:taurine amidinotransferase | L-Arginine + Taurine <-> Ornithine + Taurocyamine | cytosol | 2.1.4.1 | 272563.8.peg.2218 or 272563.8.peg.2446 or 272563.8.peg.3250 | -
rxn00225_c: ATP:acetate phosphotransferase | ADP + Acetylphosphate -> ATP + Acetate | cytosol | 2.7.2.1, 2.7.2.15 | 272563.8.peg.1233 | -